A KEGG organism pathway
Organism: Rickettsia conorii subsp. heilongjiangensis (Prokaryotes > Bacteria > Alphaproteobacteria > Rickettsia)
Derived from the reference map by orthology, which does not show that the pathway is active here.
Only part of this genome's gene assignments is listed here.

Reaction sequence 1 (genes listed for only part of it):
(1) L-Glutamate => L-Glutamyl-tRNA(Glu). tRNA(Glu) + L-Glutamate + ATP <=> L-Glutamyl-tRNA(Glu) + Diphosphate + AMP (R05578, EC 6.1.1.17). Catalysed by glutamyl-tRNA synthetase: Rh054_02570, gltX (Rh054_05295).
(2) L-Glutamyl-tRNA(Glu) => (S)-4-Amino-5-oxopentanoate. Reaction R04109.
(3) (S)-4-Amino-5-oxopentanoate => 5-Aminolevulinate. Reaction R02272.
(4) 5-Aminolevulinate => Porphobilinogen. 2 5-Aminolevulinate <=> Porphobilinogen + 2 H2O (R00036, EC 4.2.1.24). Catalysed by porphobilinogen synthase: Rh054_04380.
(5) Porphobilinogen => Hydroxymethylbilane. 4 Porphobilinogen + H2O <=> Hydroxymethylbilane + 4 Ammonia (R00084, EC 2.5.1.61). Catalysed by hydroxymethylbilane synthase: hemC (Rh054_04160).
(6) Hydroxymethylbilane => Uroporphyrinogen III. Reaction R03165.
(7) Uroporphyrinogen III => Coproporphyrinogen III. Uroporphyrinogen III <=> Coproporphyrinogen III + 4 CO2 (R03197, EC 4.1.1.37). Catalysed by uroporphyrinogen decarboxylase: hemE (Rh054_07475).
(8) Coproporphyrinogen III => Protoporphyrinogen IX. Coproporphyrinogen III + Oxygen <=> Protoporphyrinogen IX + 2 CO2 + 2 H2O (R03220, EC 1.3.3.3). Catalysed by coproporphyrinogen III oxidase: Rh054_07450.
(9) Protoporphyrinogen IX => Protoporphyrin. Reaction R03222 or R09489 or R12605.
(10) Protoporphyrin => Heme. Protoporphyrin + Fe2+ <=> Heme + 2 H+ (R00310, EC 4.98.1.1). Catalysed by protoporphyrin/coproporphyrin ferrochelatase: hemH (Rh054_07470).

Further reactions:
- Coproporphyrin III => Fe-coproporphyrin III. Fe-coproporphyrin III + 2 H+ <=> Coproporphyrin III + Fe2+ (R11329, EC 4.99.1.9). Catalysed by protoporphyrin/coproporphyrin ferrochelatase: hemH.
- Glycine => 5-Aminolevulinate. Succinyl-CoA + Glycine <=> 5-Aminolevulinate + CoA + CO2 (R00830, EC 2.3.1.37). Catalysed by 5-aminolevulinate synthase: Rh054_07075.
- Uroporphyrinogen I => Coproporphyrinogen I. Uroporphyrinogen I <=> Coproporphyrinogen I + 4 CO2 (R04972, EC 4.1.1.37). Catalysed by uroporphyrinogen decarboxylase: hemE.
- Heme => Heme O. Heme + H2O + trans,trans-Farnesyl diphosphate <=> Heme O + Diphosphate (R07411, EC 2.5.1.141). Catalysed by heme o synthase: Rh054_02705.
- Heme O => Heme A. Heme O + H2O + 2 Acceptor <=> Heme A + 2 Reduced acceptor (R07412, EC 1.17.99.9). Catalysed by heme a synthase: Rh054_01950.

This pathway is Porphyrin metabolism - Rickettsia conorii subsp. heilongjiangensis.
KEGG pathway rhe00860
Class: Metabolism > Metabolism of cofactors and vitamins
